Oxidative Phosphorylation in an organism or community that the file does not name
Subsystem of ModelinRefCondition_aicar_c (bgoli/cbmpy-dev), a genome-scale metabolic model of an organism or community that the file does not name. It holds 16 reactions.
The model file names no subsystems; reactions are grouped by the subsystem or pathway that their identifiers have in BiGG, VMH, KEGG or MetaCyc, so a group may be only a fragment of its pathway.

1. ATP synthase (four protons for one ATP) (periplasm), EC 3.6.3.14
   3 ADP [cytosol] + 3 Phosphate [cytosol] + 14 H+ [periplasm] => 3 ATP [cytosol] + 11 H+ [cytosol] + 3 H2O [cytosol]

2. NAD(P)H dehydrogenase (plastoquinone-8 & 3 protons) (tilacoide)
   4 H+ [cytosol] + NADPH [cytosol] + Plastoquinone [thylakoid lumen] => NADP+ [cytosol] + 3 H+ [thylakoid lumen] + Plastoquinol [thylakoid lumen]

3. NAD transhydrogenase, EC 1.6.1.1, 1.6.1.2, 1.6.1.3
   NAD+ + NADPH => NADH + NADP+  (cytosol)

4. thioredoxin reductase (NADPH), EC 1.6.4.5, 1.8.1.9
   H+ + NADPH + Oxidized thioredoxin => NADP+ + Reduced thioredoxin  (cytosol)

5. NAD(P)H dehydrogenase (plastoquinone-8 & 3 protons) (tilacoide)
   4 H+ [cytosol] + NADH [cytosol] + Plastoquinone [thylakoid lumen] => NAD+ [cytosol] + 3 H+ [thylakoid lumen] + Plastoquinol [thylakoid lumen]

6. Succinate dehyrdogenase
   Ubiquinone-8 [cytosol] + FADH2 [extracellular space] <=> Ubiquinol-8 [cytosol] + FAD [cytosol]

7. ATP synthetase(u)
   3 ADP [cytosol] + 3 Phosphate [cytosol] + 14 H+ [thylakoid lumen] => 3 ATP [cytosol] + 11 H+ [cytosol] + 3 H2O [cytosol]

8. NADH dehydrogenase 2 (plastoquinone-8) (tilacoide)
   H+ [cytosol] + NADH [cytosol] + Plastoquinone [thylakoid lumen] => NAD+ [cytosol] + Plastoquinol [thylakoid lumen]

9. NADH dehydrogenase (ubiquinone-8 )
   H+ + NADH + Ubiquinone-8 => NAD+ + Ubiquinol-8  (cytosol)

10. NAD(P)H dehydrogenase (plastoquinone-8 & 3 protons) (periplasm)
   4 H+ [cytosol] + NADPH [cytosol] + Plastoquinone [periplasm] => NADP+ [cytosol] + 3 H+ [periplasm] + Plastoquinol [periplasm]

11. cytochrome b6/f complex periplasm
   2 H+ [cytosol] + Plastoquinol [periplasm] + 2 Ferricytochrome c6 [periplasm] => 4 H+ [periplasm] + Plastoquinone [periplasm] + 2 Ferrocytochrome c6 [periplasm]

12. cytochrome c oxidase, synechocystis (2 protons)
   4 H+ [cytosol] + 2 Ferrocytochrome c6 [periplasm] + 0.5 O2 [periplasm] => 2 H+ [periplasm] + 2 Ferricytochrome c6 [periplasm] + H2O [periplasm]

13. NAD(P)H dehydrogenase (plastoquinone-8 & 3 protons) (periplasm)
   4 H+ [cytosol] + NADH [cytosol] + Plastoquinone [periplasm] => NAD+ [cytosol] + 3 H+ [periplasm] + Plastoquinol [periplasm]

14. cytochrome oxidase bd (plastocianine-8_ 2 protons) (periplasm)
   Plastoquinol + 0.5 O2 => Plastoquinone + H2O  (periplasm)

15. cytochrome b6/f complex periplasm
   2 H+ [cytosol] + 2 Plastocyanin(Cu2+) [periplasm] + Plastoquinol [periplasm] => 4 H+ [periplasm] + 2 Plastocyanin(Cu+) [periplasm] + Plastoquinone [periplasm]

16. cytochrome c oxidase, synechocystis (2 protons periplasm)
   4 H+ [cytosol] + 2 Plastocyanin(Cu+) [periplasm] + 0.5 O2 [periplasm] => 2 H+ [periplasm] + 2 Plastocyanin(Cu2+) [periplasm] + H2O [periplasm]